Aminosugar metabolism in Salmonella enterica subsp enterica serovar Typhimurium str STm6
Subsystem of AGORA2 Salmonella enterica subsp enterica serovar Typhimurium str STm6, a genome-scale metabolic model of Salmonella enterica subsp enterica serovar Typhimurium str STm6, version 2.01. It holds 20 reactions and 36 genes.

1. N-Acetylneuraminate lyase (ACNML), EC 4.1.3.3
   N-acetylneuraminate => N-acetyl-D-mannosamine + Pyruvate  (cytosol)
   Genes: (B575_RS34730 or WP_001029667.1) or (WP_001029667.1 or B575_RS34730)

2. N-Acetyl-D-Mannosamine Kinase (AMANK), EC 2.7.1.60
   N-acetyl-D-mannosamine + ATP => N-acetyl-D-mannosamine 6-phosphate(2-) + ADP + H+  (cytosol)
   Genes: WP_000208976.1 or B575_RS34745

3. N-acetylmannosamine 6-phosphate epimerase (AMANAPEr), EC 5.1.3.9
   N-acetyl-D-mannosamine 6-phosphate(2-) <=> N-acetyl-D-glucosamine 6-phosphate(2-)  (cytosol)
   Genes: WP_000054441.1 or B575_RS34740 or WP_000054243.1 or B575_RS31365

4. Phosphoacetylglucosamine Mutase (ACGAMPM), EC 5.4.2.3
   N-acetyl-D-glucosamine 6-phosphate(2-) <=> N-Acetyl-D-glucosamine 1-phosphate  (cytosol)
   Genes: WP_000816454.1 or B575_RS42705

5. UDP-N-Acetylglucosamine Diphosphorylase (UAGDP), EC 2.7.7.23
   N-Acetyl-D-glucosamine 1-phosphate + H+ + UTP => Diphosphate + UDP-N-acetyl-alpha-D-glucosamine(2-)  (cytosol)
   Genes: (B575_RS36220 and B575_RS36220) or (B575_RS28340 or WP_000253995.1)

6. UDP-N-acetylglucosamine 2-epimerase (UAG2E), EC 5.1.3.14
   UDP-N-acetyl-alpha-D-glucosamine(2-) <=> UDP-N-acetyl-D-mannosamine  (cytosol)
   Genes: B575_RS34240 or WP_000866685.1

7. UDP-N-acetyl-D-mannosamine oxidoreductase (UACMAMO), EC 1.1.1.336
   H2O + 2 NAD+ + UDP-N-acetyl-D-mannosamine => 3 H+ + 2 NADH + UDP-N-acetyl-D-mannosaminouronate  (cytosol)
   Genes: B575_RS34235 or WP_000011227.1

8. UDP-N-acetyl-D-glucosamine 2-epimerase (Hydrolysis) (UAG2EMA), EC 3.2.1.183, 5.1.3.14, 5.1.3.7
   H2O + UDP-N-acetyl-alpha-D-glucosamine(2-) <=> N-acetyl-D-mannosamine + H+ + UDP  (cytosol)
   Genes: B575_RS34240 or WP_000866685.1

9. UDP-N-Acetylglucosamine 4-Epimerase (UAG4E), EC 5.1.3.7
   UDP-N-acetyl-alpha-D-glucosamine(2-) <=> UDP-N-acetyl-D-galactosamine(2-)  (cytosol)
   Genes: B575_RS48015 or (WP_001265465.1 or B575_RS44940 or B575_RS48015)

10. UDP-N-acetylglucosamine acyltransferase (UAGAAT), EC 2.3.1.129
   (R)-3-Hydroxytetradecanoyl-[acyl-carrier protein] + UDP-N-acetyl-alpha-D-glucosamine(2-) <=> acyl carrier protein + UDP-3-O-(3-hydroxytetradecanoyl)-N-acetylglucosamine  (cytosol)
   Genes: WP_000565950.1 or B575_RS43255

11. UDP-N-acetylglucosamine 1-carboxyvinyltransferase (EC 2.5.1.7) (UAGCVT_r)
   Phosphoenolpyruvate + UDP-N-acetyl-alpha-D-glucosamine(2-) <=> phosphate + UDP-N-acetyl-3-O-(1-carboxyvinyl)-D-glucosamine  (cytosol)
   Genes: B575_RS34890 or WP_000357288.1

12. N-Acetylglucosamine-6-Phosphate Deacetylase (AGDC), EC 3.5.1.25
   N-acetyl-D-glucosamine 6-phosphate(2-) + H2O => Acetate + D-Glucosamine 6-phosphate  (cytosol)
   Genes: WP_000271186.1 or B575_RS50600

13. Glucosamine-6-Phosphate Deaminase (G6PDA), EC 3.5.99.6
   D-Glucosamine 6-phosphate + H2O => D-Fructose 6-phosphate + Ammonium  (cytosol)
   Genes: WP_001237059.1 or B575_RS50605

14. Glutamine-Fructose-6-Phosphate Transaminase (GF6PTA), EC 2.6.1.16
   D-Fructose 6-phosphate + L-glutamine => D-Glucosamine 6-phosphate + L-glutamate  (cytosol)
   Genes: B575_RS36225 or B575_RS30055

15. Hexosaminidase (AHEXASE3), EC 3.2.1.52
   N,N-diacetylchitobiose + H2O <=> 2 N-acetyl-D-glucosamine  (cytosol)
   Genes: WP_000529340.1

16. N-Acetylglucosamine Kinase (ACGAMK), EC 2.7.1.59
   N-acetyl-D-glucosamine + ATP => N-acetyl-D-glucosamine 6-phosphate(2-) + ADP + H+  (cytosol)

17. CDPglucose 4,6-hydro-lyase (CDPGHL), EC 4.2.1.45
   CDPglucose => CDP-4-dehydro-6-deoxy-D-glucose + H2O  (cytosol)
   Genes: B575_RS44930 or (WP_001115209.1 or B575_RS48085)

18. UDPglucosamine 4-epimerase (G4E)
   UDP-glucosamine <=> UDP-galactosamine  (cytosol)
   Genes: WP_001265465.1 or B575_RS44940 or B575_RS48015

19. Hexokinase (D-Glucosamine:ATP) (HEX10), EC 2.7.1.1, 2.7.1.8
   ATP + D-Glucosamine => ADP + D-Glucosamine 6-phosphate + H+  (cytosol)

20. UDPgalactopyranose mutase (UDPGALM), EC 5.4.99.9
   UDP-D-galactose(2-) => UDP-D-galacto-1,4-furanose  (cytosol)
   Genes: B575_RS50780 or WP_001524621.1

Genes: WP_000816454.1, B575_RS42705, B575_RS34730, WP_001029667.1, WP_000271186.1, B575_RS50600, WP_000529340.1, WP_000054441.1, B575_RS34740, WP_000054243.1, B575_RS31365, WP_000208976.1, B575_RS34745, B575_RS44930, WP_001115209.1, B575_RS48085, WP_001265465.1, B575_RS44940, B575_RS48015, WP_001237059.1, B575_RS50605, B575_RS36225, B575_RS30055, B575_RS34235, WP_000011227.1, B575_RS34240, WP_000866685.1, WP_000565950.1, B575_RS43255, B575_RS34890, WP_000357288.1, B575_RS36220, B575_RS28340, WP_000253995.1, B575_RS50780, WP_001524621.1